Terpenoid backbone biosynthesis in Gardnerella vaginalis 315-A
Subsystem of 879307.3 (emmamglass/bacterialvaginosis_interactions), a genome-scale metabolic model of Gardnerella vaginalis 315-A. It holds 9 reactions and 6 genes.
The model file names no subsystems; reactions are grouped by the subsystem or pathway that their identifiers have in BiGG, VMH, KEGG or MetaCyc, so a group may be only a fragment of its pathway.
Identifiers like gvg:HMPREF0421_21152 are KEGG genes, often of other species, which seem to stand in for this genome's matching genes.

1. Atp:(R)-5-Diphosphomevalonate Carboxy-Lyase (Adding Atp; Isopentenyl-Diphosphate-Forming), EC 4.1.1.33
   5-diphosphomevalonate + ATP => Isopentenyldiphosphate + ADP + Phosphate + CO2  (cytosol)
   Genes: gvg:HMPREF0421_21152

2. Isopentenylpyrophosphate Isomerase, EC 5.3.3.2
   Isopentenyldiphosphate <=> DMAPP  (cytosol)
   Genes: gvg:HMPREF0421_21151

3. (2E,6E)-farnesyl diphosphate synthetase, EC 2.5.1.1
   Isopentenyldiphosphate + DMAPP => PPi + H+ + Geranyldiphosphate  (cytosol)
   Genes: gvg:HMPREF0421_20604

4. (2E,6E)-farnesyl diphosphate synthase, EC 2.5.1.10
   Geranyldiphosphate + Isopentenyldiphosphate => Farnesyldiphosphate + PPi + H+  (cytosol)
   Genes: gvg:HMPREF0421_20604

5. Trans,Trans-Farnesyl-Diphosphate:Isopentenyl-Diphosphate Farnesyltranstransferase, EC 2.5.1.29
   Isopentenyldiphosphate + Farnesyldiphosphate => Geranylgeranyl diphosphate + PPi + H+  (cytosol)
   Genes: gvg:HMPREF0421_20604

6. Di-Trans,Poly-Cis-Decaprenyl-Diphosphate:Isopentenyl-Diphosphate, EC 2.5.1.31
   trans,trans,cis-Geranylgeranyl diphosphate + 7 Isopentenyldiphosphate => 7 PPi + 7 H+ + Bactoprenyl diphosphate  (cytosol)
   Genes: gvg:HMPREF0421_20508

7. (E)-4-hydroxy-3-methylbut-2-en-1-yl diphosphate reductase, EC 1.17.1.2
   1-Hydroxy-2-methyl-2-butenyl 4-diphosphate + NADH + H+ => H2O + NAD + DMAPP  (cytosol)
   Genes: tfr:BR63_04245

8. (E)-4-hydroxy-3-methylbut-2-en-1-yl diphosphate reductase, EC 1.17.1.2
   NADPH + H+ + 1-Hydroxy-2-methyl-2-butenyl 4-diphosphate => H2O + NADP + Isopentenyldiphosphate  (cytosol)
   Genes: tfr:BR63_04245

9. Hydroxymethylglutaryl-Coa Reductase, EC 1.1.1.88
   Mevalonic acid + 2 NAD + CoA <=> 2 NADH + 2 H+ + HMG-CoA  (cytosol)
   Genes: gvh:HMPREF9231_0431